Purine synthesis in Bacteroides fragilis CL03T00C08
Subsystem of AGORA2 Bacteroides fragilis CL03T00C08, a genome-scale metabolic model of Bacteroides fragilis CL03T00C08, version 2.01. It holds 12 reactions and 15 genes.

reaction | equation | compartment | EC | gene rule | PMID
ADSL1r: adenylsuccinate lyase | N6-(1,2-Dicarboxyethyl)-AMP <-> AMP + Fumarate | cytosol | 4.3.2.2 | (HMPREF1066_RS01015 or WP_005791759.1) or (HMPREF1066_RS01015 or WP_005791759.1) | -
ADSL2r: adenylosuccinate lyase | (S)-2-[5-Amino-1-(5-phospho-D-ribosyl)imidazole-4-carboxamido]succinate <-> 5-Amino-1-(5-Phospho-D-ribosyl)imidazole-4-carboxamide + Fumarate | cytosol | 4.3.2.2 | (HMPREF1066_RS01015 or WP_005791759.1) or (HMPREF1066_RS01015 or WP_005791759.1) | -
AICART: Phosphoribosylaminoimidazolecarboxamide Formyltransferase | 10-Formyltetrahydrofolate + 5-Amino-1-(5-Phospho-D-ribosyl)imidazole-4-carboxamide <-> 5-Formamido-1-(5-phospho-D-ribosyl)imidazole-4-carboxamide + 5,6,7,8-Tetrahydrofolate | cytosol | 2.1.2.3 | 997878.3.2602_12.peg or 997878.3.4599_12.peg | -
IMPC: IMP Cyclohydrolase | H2O + IMP <-> 5-Formamido-1-(5-phospho-D-ribosyl)imidazole-4-carboxamide | cytosol | 2.1.2.3, 3.5.4.10 | 997878.3.4599_12.peg | -
GLUPRT: Glutamine Phosphoribosyldiphosphate Amidotransferase | L-glutamine + H2O + 5-Phospho-alpha-D-ribose 1-diphosphate -> L-glutamate + Diphosphate + 5-Phospho-beta-D-ribosylamine | cytosol | 2.4.2.14 | 997878.3.1418.peg or 997878.3.2570.peg | -
PRAGS: phosphoribosylglycinamide synthetase | ATP + Glycine + 5-Phospho-beta-D-ribosylamine -> ADP + N1-(5-Phospho-D-ribosyl)glycinamide + H+ + phosphate | cytosol | 6.3.4.13 | 997878.3.136.peg | -
GARFTi: phosphoribosylglycinamide formyltransferase, irreversible | 10-Formyltetrahydrofolate + N1-(5-Phospho-D-ribosyl)glycinamide -> N2-Formyl-N1-(5-phospho-D-ribosyl)glycinamide + H+ + 5,6,7,8-Tetrahydrofolate | cytosol | 2.1.2.2 | 997878.3.2200_4.peg or 997878.3.221_3.peg | -
PRFGS: Phosphoribosylformylglycinamidine Synthase | ATP + N2-Formyl-N1-(5-phospho-D-ribosyl)glycinamide + L-glutamine + H2O -> ADP + 2-(Formamido)-N1-(5-phospho-D-ribosyl)acetamidine + L-glutamate + H+ + phosphate | cytosol | 6.3.5.3 | 997878.3.3254_5_6.peg or 997878.3.3254_5_6.peg | -
PRAIS: phosphoribosylaminoimidazole synthase | ATP + 2-(Formamido)-N1-(5-phospho-D-ribosyl)acetamidine -> ADP + 5-amino-1-(5-phospho-D-ribosyl)imidazole + 2 H+ + phosphate | cytosol | 6.3.3.1 | 997878.3.949_8.peg | -
AIRC4: Phosphoribosylaminoimidazole carboxylase | 5-amino-1-(5-phospho-D-ribosyl)imidazole + ATP + Bicarbonate -> 5-amino-1-(5-phospho-D-ribosyl)imidazole-4-carboxylate + ADP + H+ + phosphate | cytosol | 4.1.1.21 | 997878.3.4148_22.peg | -
PRASCSi: phosphoribosylaminoimidazolesuccinocarboxamide synthase | 5-amino-1-(5-phospho-D-ribosyl)imidazole-4-carboxylate + L-aspartate + ATP -> (S)-2-[5-Amino-1-(5-phospho-D-ribosyl)imidazole-4-carboxamido]succinate + ADP + H+ + phosphate | cytosol | 6.3.2.6 | 997878.3.955_10.peg | -
GART: GAR transformylase-T | ATP + Formate + N1-(5-Phospho-D-ribosyl)glycinamide -> ADP + N2-Formyl-N1-(5-phospho-D-ribosyl)glycinamide + H+ + phosphate | cytosol | 2.1.2.- | HMPREF1066_RS11015 or WP_005787475.1 | -

Genes: HMPREF1066_RS01015, WP_005791759.1, 997878.3.2602_12.peg, 997878.3.4599_12.peg, 997878.3.4148_22.peg, 997878.3.2200_4.peg, 997878.3.221_3.peg, HMPREF1066_RS11015, WP_005787475.1, 997878.3.1418.peg, 997878.3.2570.peg, 997878.3.136.peg, 997878.3.949_8.peg, 997878.3.955_10.peg, 997878.3.3254_5_6.peg